EColiCore2 (ECC2) (SystemsBioinformatics/ecmtool): Transport, Outer Membrane Porin
Organism: an organism or community that the file does not name
27 reactions.
The model file names no subsystems; reactions are grouped by the subsystem or pathway that their identifiers have in BiGG, VMH, KEGG or MetaCyc, so a group may be only a fragment of its pathway.

1. Acetate transport via diffusion (extracellular to periplasm) (ACtex)
   Acetate [extracellular space] <=> Acetate [periplasm]

2. Calcium (Ca+2) transport via diffusion (extracellular to periplasm) (CA2tex), EC 3.6.3.8
   Calcium [extracellular space] <=> Calcium [periplasm]

3. Chloride (Cl-1) transport via diffusion (extracellular to periplasm) (CLtex)
   Chloride [extracellular space] <=> Chloride [periplasm]

4. CO2 transport via diffusion (extracellular to periplasm) (CO2tex)
   CO2 [extracellular space] <=> CO2 [periplasm]

5. Cobalt (Co+2) transport via diffusion (extracellular to periplasm) (COBALT2tex)
   Co2+ [extracellular space] <=> Co2+ [periplasm]

6. Copper (Cu+2) transport via diffusion (extracellular to periplasm) (CU2tex)
   Cu2+ [extracellular space] <=> Cu2+ [periplasm]

7. Ethanol transport via diffusion (extracellular to periplasm) (ETOHtex)
   Ethanol [extracellular space] <=> Ethanol [periplasm]

8. Iron (II) transport via diffusion (extracellular to periplasm) (FE2tex)
   Fe2+ [extracellular space] <=> Fe2+ [periplasm]

9. Iron (III) transport via diffusion (extracellular to periplasm) (FE3tex)
   Fe3+ [extracellular space] <=> Fe3+ [periplasm]

10. Formate transport via diffusion (extracellular to periplasm) (FORtex)
   Formate [extracellular space] <=> Formate [periplasm]

11. Glucose transport via diffusion (extracellular to periplasm) (GLCtex)
   D-Glucose [extracellular space] <=> D-Glucose [periplasm]

12. Glycerol transport via diffusion (extracellular to periplasm) (GLYCtex)
   Glycerol [extracellular space] <=> Glycerol [periplasm]

13. H2O transport via diffusion (extracellular to periplasm) (H2Otex)
   H2O [extracellular space] <=> H2O [periplasm]

14. Hydrogen transport via diffusion (extracellular to periplasm) (H2tex)
   H2 [extracellular space] <=> H2 [periplasm]

15. Proton transport via diffusion (extracellular to periplasm) (Htex)
   H+ [extracellular space] <=> H+ [periplasm]

16. Potassium transport via diffusion (extracellular to periplasm) (Ktex)
   potassium [extracellular space] <=> potassium [periplasm]

17. Methanol transport via diffusion (extracellular to periplasm) (MEOHtex)
   Methanol [extracellular space] <=> Methanol [periplasm]

18. Magnesium (Mg+2) transport via diffusion (extracellular to periplasm) (MG2tex)
   magnesium [extracellular space] <=> magnesium [periplasm]

19. Manganese (Mn+2) transport via diffusion (extracellular to periplasm) (MNtex)
   Mn2+ [extracellular space] <=> Mn2+ [periplasm]

20. Molybdate transport via diffusion (extracellular to periplasm) (MOBDtex)
   Molybdate [extracellular space] <=> Molybdate [periplasm]

21. Ammonia transport via diffusion (extracellular to periplasm) (NH4tex)
   Ammonium [extracellular space] <=> Ammonium [periplasm]

22. Nickel transport via diffusion (extracellular to periplasm) (NI2tex)
   nickel [extracellular space] <=> nickel [periplasm]

23. Oxygen transport via diffusion (extracellular to periplasm) (O2tex)
   O2 [extracellular space] <=> O2 [periplasm]

24. Phosphate transport via diffusion (extracellular to periplasm) (PItex)
   Phosphate [extracellular space] <=> Phosphate [periplasm]

25. Sulfate transport via diffusion (extracellular to periplasm) (SO4tex)
   Sulfate [extracellular space] <=> Sulfate [periplasm]

26. Succinate transport via diffusion (extracellular to periplasm) (SUCCtex)
   Succinate [extracellular space] <=> Succinate [periplasm]

27. Zinc (Zn+2) transport via diffusion (extracellular to periplasm) (Zn2tex)
   Zinc [extracellular space] <=> Zinc [periplasm]